Cardiolipin Biosynthesis CL(i-12:0/a-25:0/a-15:0/a-17:0) (SMP0050776, PW051684)

Organism: Homo sapiens
Category: Disease

Steps:
1. NADH + Dihydroxyacetone phosphate + Hydrogen Ion => NAD + Glycerol 3-phosphate; enzyme: Glycerol-3-phosphate dehydrogenase [NAD(+)], cytoplasmic (GPD1)
2. Isododecanoyl-CoA + Glycerol 3-phosphate => Coenzyme A + LPA(i-12:0/0:0); enzyme: Glycerol-3-phosphate acyltransferase 1, mitochondrial (GPAM)
3. LPA(i-12:0/0:0) + Anteisopentacosanoyl-CoA => Coenzyme A + PA(i-12:0/a-25:0); enzyme: 1-acyl-sn-glycerol-3-phosphate acyltransferase epsilon (AGPAT5)
4. PA(i-12:0/a-25:0) + Cytidine triphosphate => CDP-DG(i-12:0/a-25:0) + Pyrophosphate; enzyme: Phosphatidate cytidylyltransferase 2 (CDS2); EC 2.7.7.41
5. CDP-DG(i-12:0/a-25:0) + Glycerol 3-phosphate => Cytidine monophosphate + PGP(i-12:0/a-25:0); enzyme: CDP-diacylglycerol--glycerol-3-phosphate 3-phosphatidyltransferase, mitochondrial (PGS1); EC 2.7.8.5
6. Water + PGP(i-12:0/a-25:0) => PG(i-12:0/a-25:0) + Phosphate; enzyme: Phosphatidylglycerophosphatase and protein-tyrosine phosphatase 1 (PTPMT1)
7. PG(i-12:0/a-25:0) + CDP-DG(a-15:0/a-17:0) => Cytidine monophosphate + CL(i-12:0/a-25:0/a-15:0/a-17:0); enzyme: Cardiolipin synthase (CRLS1)

Linked pathways:
Glycolysis via Dihydroxyacetone phosphate

Proteins:
Phosphatidate cytidylyltransferase 2 (CDS2, O95674); Cardiolipin synthase (CRLS1, Q9UJA2); CDP-diacylglycerol--glycerol-3-phosphate 3-phosphatidyltransferase, mitochondrial (PGS1, Q32NB8); Glycerol-3-phosphate acyltransferase 1, mitochondrial (GPAM, Q9HCL2); Glycerol-3-phosphate dehydrogenase [NAD(+)], cytoplasmic (GPD1, P21695); Phosphatidylglycerophosphatase and protein-tyrosine phosphatase 1 (PTPMT1, Q8WUK0); 1-acyl-sn-glycerol-3-phosphate acyltransferase epsilon (AGPAT5, Q9NUQ2)

Metabolites:
Anteisopentacosanoyl-CoA; CDP-DG(a-15:0/a-17:0); CDP-DG(i-12:0/a-25:0); CL(i-12:0/a-25:0/a-15:0/a-17:0); Coenzyme A; Cytidine monophosphate; Cytidine triphosphate; Dihydroxyacetone phosphate; Glycerol 3-phosphate; Hydrogen Ion; Isododecanoyl-CoA; LPA(i-12:0/0:0); NAD; NADH; PA(i-12:0/a-25:0); PG(i-12:0/a-25:0); PGP(i-12:0/a-25:0); Phosphate; Pyrophosphate; Water

Description:
Cardiolipin (CL) is an important component of the inner mitochondrial membrane where it constitutes about 20% of the total lipid composition. It is essential for the optimal function of numerous enzymes that are involved in mitochondrial energy metabolism. (Wikipedia) Cardiolipin biosynthesis occurs mainly in the mitochondria, but there also exists an alternative synthesis route for CDP-diacylglycerol that takes place in the endoplasmic reticulum. This second route may supplement this pathway. All membrane-localized enzymes are coloured dark green in the image. First, dihydroxyacetone phosphate (or glycerone phosphate) from glycolysis is used by the cytosolic enzyme glycerol-3-phosphate dehydrogenase [NAD(+)] to synthesize sn-glycerol 3-phosphate. Second, the mitochondrial outer membrane enzyme glycerol-3-phosphate acyltransferase esterifies an acyl-group to the sn-1 position of sn-glycerol 3-phosphate to form 1-acyl-sn-glycerol 3-phosphate (lysophosphatidic acid or LPA). Third, the enzyme 1-acyl-sn-glycerol-3-phosphate acyltransferase converts LPA into phosphatidic acid (PA or 1,2-diacyl-sn-glycerol 3-phosphate) by esterifying an acyl-group to the sn-2 position of the glycerol backbone. PA is then transferred to the inner mitochondrial membrane to continue cardiolipin synthesis. Fourth, magnesium-dependent phosphatidate cytidylyltransferase catalyzes the conversion of PA into CDP-diacylglycerol. Fifth, CDP-diacylglycerol--glycerol-3-phosphate 3-phosphatidyltransferase synthesizes phosphatidylglycerophosphate (PGP). Sixth, phosphatidylglycerophosphatase and protein-tyrosine phosphatase dephosphorylates PGP to form phosphatidylglycerol (PG). Last, cardiolipin synthase catalyzes the synthesis of cardiolipin by transferring a phosphatidyl group from a second CDP-diacylglycerol to PG. It requires a divalent metal cation cofactor. Newly synthesized cardiolipins undergo remodeling, a process carried out by the enzyme tafazzin. A mutated tafazzin gene disrupts this post-synthetic remodeling and causes Barth syndrome (BTHS), an X-linked human disease (PMID: 16973164). BTHS patients seem to lack acyl specificity and consequently, many potential cardiolipin species can exist (PMID: 16226238).

References:
PMID 16678169, PMID 21173190, PMID 22409430, PMID 18238778, PMID 16460752, PMID 24549054, PMID 7772607, PMID 14702039, PMID 17974005